AGORA2 Salmonella enterica subsp enterica serovar Typhimurium str STm3: Ascorbate and aldarate metabolism
Organism: Salmonella enterica subsp enterica serovar Typhimurium str STm3
9 reactions and 16 genes.

1. 2-Dehydro-3-deoxy-L-arabinonate hydro-lyase, EC 4.2.1.43
   2-Dehydro-3-deoxy-L-pentonate => 2,5-Dioxopentanoate + Water  (cytosol)
   Genes: WP_000048160.1 or B573_RS39960
   MetaNetX MNXR7131

2. L-ascorbate 6-phosphate lactonase, EC 3.1.1.-
   L-ascorbate-6-phosphate + Water => 3-keto-L-gulonate-6-phosphate + proton  (cytosol)
   Genes: B573_RS49805
   MetaNetX MNXR68413

3. galactarate dehydratase, EC 4.2.1.42
   D-Galactarate => 5-Dehydro-4-deoxy-D-glucarate + Water  (cytosol)
   Genes: (WP_000739136.1 or B573_RS33955) or (B573_RS40020 or B573_RS35300 or WP_000822145.1 or WP_000697840.1)
   MetaNetX MNXR2498

4. 5-Dehydro-4-deoxy-D-glucarate hydro-lyase (decarboxylating), irreversible
   5-Dehydro-4-deoxy-D-glucarate + proton => 2,5-Dioxopentanoate + Carbon dioxide + Water  (cytosol)
   Genes: WP_000565905.1

5. 5-dehydro-4-deoxyglucarate aldolase, EC 4.1.2.20
   5-Dehydro-4-deoxy-D-glucarate => 2-Hydroxy-3-oxopropanoate + Pyruvate  (cytosol)
   Genes: B573_RS33960
   MetaNetX MNXR2674

6. 2-dehydro-3-deoxyglucarate aldolase (EC 4.1.2.20)
   2-Hydroxy-3-oxopropanoate + Pyruvate <=> 2-Dehydro-3-deoxy-D-glucarate  (cytosol)
   Genes: B573_RS33960
   MetaNetX MNXR6097

7. glucarate dehydratase, EC 4.2.1.40
   D-glucarate(2-) => 5-Dehydro-4-deoxy-D-glucarate + Water  (cytosol)
   Genes: (WP_015690791.1 or WP_000107113.1 or B573_RS46125) or WP_000282953.1
   MetaNetX MNXR2675

8. D-glucarate hydro-lyase, EC 4.2.1.40
   D-glucarate(2-) => 2-Dehydro-3-deoxy-D-glucarate + Water  (cytosol)
   Genes: (WP_015690791.1 or WP_000107113.1 or B573_RS46125) or WP_000282953.1
   MetaNetX MNXR17798

9. L-Gulono-1,4-lactone lactonohydrolase
   L-gulono-1,4-lactone + Water <=> L-gulonate + proton  (cytosol)
   Genes: WP_000560527.1

Genes: WP_000048160.1, B573_RS39960, B573_RS33960, B573_RS49805, WP_000565905.1, WP_000739136.1, B573_RS33955, B573_RS40020, B573_RS35300, WP_000822145.1, WP_000697840.1, WP_015690791.1, WP_000107113.1, B573_RS46125, WP_000282953.1, WP_000560527.1